Biosynthesis of secondary metabolites in Saccharomyces cerevisiae S288C (part 3 of 3)
Subsystem of sboModelWorkspacePostProteins (franciscozorrilla/Chalmers-iGEM2018), a genome-scale metabolic model of Saccharomyces cerevisiae S288C. It holds 605 reactions and 290 genes.

- CDP-diacylglycerol (1-16:1, 2-16:1) + L-serine → H+ + CMP + phosphatidyl-L-serine (1-16:1, 2-16:1) in the endoplasmic reticulum membrane. PS synthase (1-16:1, 2-16:1), ER membrane (EC 2.7.8.8), encoded by CHO1.
- diglyceride (1-16:1, 2-16:1) + CDP-ethanolamine → H+ + CMP + phosphatidylethanolamine (1-16:1, 2-16:1) in the endoplasmic reticulum membrane. ethanolaminephosphotransferase (1-16:1, 2-16:1), ER membrane (EC 2.7.8.1, 2.7.8.2), encoded by EPT1.
- S-adenosyl-L-methionine + phosphatidylethanolamine (1-16:1, 2-16:1) → H+ + S-adenosyl-L-homocysteine + phosphatidyl-N-methylethanolamine (1-16:1, 2-16:1) in the endoplasmic reticulum membrane. PE methyltransferase (1-16:1, 2-16:1), ER membrane (EC 2.1.1.17, 2.1.1.71), encoded by CHO2 or OPI3.
- S-adenosyl-L-methionine + phosphatidyl-N-methylethanolamine (1-16:1, 2-16:1) → H+ + S-adenosyl-L-homocysteine + phosphatidyl-N,N-dimethylethanolamine (1-16:1, 2-16:1) in the endoplasmic reticulum membrane. phosphatidyl-N-methylethanolamine methyltransferase (1-16:1, 2-16:1), ER membrane (EC 2.1.1.17, 2.1.1.71), encoded by OPI3.
- S-adenosyl-L-methionine + phosphatidyl-N,N-dimethylethanolamine (1-16:1, 2-16:1) → H+ + S-adenosyl-L-homocysteine + phosphatidylcholine (1-16:1, 2-16:1) in the endoplasmic reticulum membrane. phosphatidyl-N,N-dimethylethanolamine methyltransferase (1-16:1, 2-16:1), ER membrane (EC 2.1.1.17, 2.1.1.71), encoded by OPI3.
- diglyceride (1-16:1, 2-16:1) + CDP-choline → H+ + CMP + phosphatidylcholine (1-16:1, 2-16:1) in the endoplasmic reticulum membrane. cholinephosphotransferase (1-16:1, 2-16:1), ER membrane (EC 2.7.8.1, 2.7.8.2), encoded by EPT1 or CPT1.
- oleoyl-CoA + 1-acyl-sn-glycerol 3-phosphate (16:1) → CoA + phosphatidate (1-16:1, 2-18:1) in the endoplasmic reticulum membrane. 1-acyl-sn-glycerol-3-phosphate acyltransferase (1-16:1, 2-18:1), ER membrane (EC 2.3.1.23, 2.3.1.51), encoded by SLC1 or ALE1.
- H2O + phosphatidate (1-16:1, 2-18:1) → phosphate + diglyceride (1-16:1, 2-18:1) in the endoplasmic reticulum membrane. PA phosphatase (1-16:1, 2-18:1), ER membrane (EC 3.1.3.4), encoded by PAH1.
- diglyceride (1-16:1, 2-18:1) + CTP → H+ + phosphatidate (1-16:1, 2-18:1) + CDP in the endoplasmic reticulum membrane. DAG kinase (1-16:1, 2-18:1), ER membrane (EC 2.7.1.174), encoded by DGK1.
- H+ + phosphatidate (1-16:1, 2-18:1) + CTP ⇌ diphosphate + CDP-diacylglycerol (1-16:1, 2-18:1) in the endoplasmic reticulum membrane. CDP-diacylglycerol synthase (1-16:1, 2-18:1), ER membrane (EC 2.7.7.41), encoded by CDS1.
- CDP-diacylglycerol (1-16:1, 2-18:1) + L-serine → H+ + CMP + phosphatidyl-L-serine (1-16:1, 2-18:1) in the endoplasmic reticulum membrane. PS synthase (1-16:1, 2-18:1), ER membrane (EC 2.7.8.8), encoded by CHO1.
- diglyceride (1-16:1, 2-18:1) + CDP-ethanolamine → H+ + CMP + phosphatidylethanolamine (1-16:1, 2-18:1) in the endoplasmic reticulum membrane. ethanolaminephosphotransferase (1-16:1, 2-18:1), ER membrane (EC 2.7.8.1, 2.7.8.2), encoded by EPT1.
- S-adenosyl-L-methionine + phosphatidylethanolamine (1-16:1, 2-18:1) → H+ + S-adenosyl-L-homocysteine + phosphatidyl-N-methylethanolamine (1-16:1, 2-18:1) in the endoplasmic reticulum membrane. PE methyltransferase (1-16:1, 2-18:1), ER membrane (EC 2.1.1.17, 2.1.1.71), encoded by CHO2 or OPI3.
- S-adenosyl-L-methionine + phosphatidyl-N-methylethanolamine (1-16:1, 2-18:1) → H+ + S-adenosyl-L-homocysteine + phosphatidyl-N,N-dimethylethanolamine (1-16:1, 2-18:1) in the endoplasmic reticulum membrane. phosphatidyl-N-methylethanolamine methyltransferase (1-16:1, 2-18:1), ER membrane (EC 2.1.1.17, 2.1.1.71), encoded by OPI3.
- S-adenosyl-L-methionine + phosphatidyl-N,N-dimethylethanolamine (1-16:1, 2-18:1) → H+ + S-adenosyl-L-homocysteine + phosphatidylcholine (1-16:1, 2-18:1) in the endoplasmic reticulum membrane. phosphatidyl-N,N-dimethylethanolamine methyltransferase (1-16:1, 2-18:1), ER membrane (EC 2.1.1.17, 2.1.1.71), encoded by OPI3.
- diglyceride (1-16:1, 2-18:1) + CDP-choline → H+ + CMP + phosphatidylcholine (1-16:1, 2-18:1) in the endoplasmic reticulum membrane. cholinephosphotransferase (1-16:1, 2-18:1), ER membrane (EC 2.7.8.1, 2.7.8.2), encoded by EPT1 or CPT1.
- oleoyl-CoA + glycerol 3-phosphate → CoA + 1-acyl-sn-glycerol 3-phosphate (18:1) in the endoplasmic reticulum membrane. glycerol-3-phosphate acyltransferase (18:1), ER membrane (EC 2.3.1.15, 2.3.1.42), encoded by GPT2.
- palmitoleoyl-CoA(4-) + 1-acyl-sn-glycerol 3-phosphate (18:1) → CoA + phosphatidate (1-18:1, 2-16:1) in the endoplasmic reticulum membrane. 1-acyl-sn-glycerol-3-phosphate acyltransferase (1-18:1, 2-16:1), ER membrane (EC 2.3.1.23, 2.3.1.51), encoded by ALE1.
- H2O + phosphatidate (1-18:1, 2-16:1) → phosphate + diglyceride (1-18:1, 2-16:1) in the endoplasmic reticulum membrane. PA phosphatase (1-18:1, 2-16:1), ER membrane (EC 3.1.3.4), encoded by PAH1.
- diglyceride (1-18:1, 2-16:1) + CTP → H+ + phosphatidate (1-18:1, 2-16:1) + CDP in the endoplasmic reticulum membrane. DAG kinase (1-18:1, 2-16:1), ER membrane (EC 2.7.1.174), encoded by DGK1.
- H+ + phosphatidate (1-18:1, 2-16:1) + CTP ⇌ diphosphate + CDP-diacylglycerol (1-18:1, 2-16:1) in the endoplasmic reticulum membrane. CDP-diacylglycerol synthase (1-18:1, 2-16:1), ER membrane (EC 2.7.7.41), encoded by CDS1.
- CDP-diacylglycerol (1-18:1, 2-16:1) + L-serine → H+ + CMP + phosphatidyl-L-serine (1-18:1, 2-16:1) in the endoplasmic reticulum membrane. PS synthase (1-18:1, 2-16:1), ER membrane (EC 2.7.8.8), encoded by CHO1.
- diglyceride (1-18:1, 2-16:1) + CDP-ethanolamine → H+ + CMP + phosphatidylethanolamine (1-18:1, 2-16:1) in the endoplasmic reticulum membrane. ethanolaminephosphotransferase (1-18:1, 2-16:1), ER membrane (EC 2.7.8.1, 2.7.8.2), encoded by EPT1.
- S-adenosyl-L-methionine + phosphatidylethanolamine (1-18:1, 2-16:1) → H+ + S-adenosyl-L-homocysteine + phosphatidyl-N-methylethanolamine (1-18:1, 2-16:1) in the endoplasmic reticulum membrane. PE methyltransferase (1-18:1, 2-16:1), ER membrane (EC 2.1.1.17, 2.1.1.71), encoded by CHO2 or OPI3.
- S-adenosyl-L-methionine + phosphatidyl-N-methylethanolamine (1-18:1, 2-16:1) → H+ + S-adenosyl-L-homocysteine + phosphatidyl-N,N-dimethylethanolamine (1-18:1, 2-16:1) in the endoplasmic reticulum membrane. phosphatidyl-N-methylethanolamine methyltransferase (1-18:1, 2-16:1), ER membrane (EC 2.1.1.17, 2.1.1.71), encoded by OPI3.
- S-adenosyl-L-methionine + phosphatidyl-N,N-dimethylethanolamine (1-18:1, 2-16:1) → H+ + S-adenosyl-L-homocysteine + phosphatidylcholine (1-18:1, 2-16:1) in the endoplasmic reticulum membrane. phosphatidyl-N,N-dimethylethanolamine methyltransferase (1-18:1, 2-16:1), ER membrane (EC 2.1.1.17, 2.1.1.71), encoded by OPI3.
- diglyceride (1-18:1, 2-16:1) + CDP-choline → H+ + CMP + phosphatidylcholine (1-18:1, 2-16:1) in the endoplasmic reticulum membrane. cholinephosphotransferase (1-18:1, 2-16:1), ER membrane (EC 2.7.8.1, 2.7.8.2), encoded by EPT1 or CPT1.
- oleoyl-CoA + 1-acyl-sn-glycerol 3-phosphate (18:1) → CoA + phosphatidate (1-18:1, 2-18:1) in the endoplasmic reticulum membrane. 1-acyl-sn-glycerol-3-phosphate acyltransferase (1-18:1, 2-18:1), ER membrane (EC 2.3.1.23, 2.3.1.51), encoded by SLC1 or ALE1.
- H2O + phosphatidate (1-18:1, 2-18:1) → phosphate + diglyceride (1-18:1, 2-18:1) in the endoplasmic reticulum membrane. PA phosphatase (1-18:1, 2-18:1), ER membrane (EC 3.1.3.4), encoded by PAH1.
- diglyceride (1-18:1, 2-18:1) + CTP → H+ + phosphatidate (1-18:1, 2-18:1) + CDP in the endoplasmic reticulum membrane. DAG kinase (1-18:1, 2-18:1), ER membrane (EC 2.7.1.174), encoded by DGK1.
- H+ + phosphatidate (1-18:1, 2-18:1) + CTP ⇌ diphosphate + CDP-diacylglycerol (1-18:1, 2-18:1) in the endoplasmic reticulum membrane. CDP-diacylglycerol synthase (1-18:1, 2-18:1), ER membrane (EC 2.7.7.41), encoded by CDS1.
- CDP-diacylglycerol (1-18:1, 2-18:1) + L-serine → H+ + CMP + phosphatidyl-L-serine (1-18:1, 2-18:1) in the endoplasmic reticulum membrane. PS synthase (1-18:1, 2-18:1), ER membrane (EC 2.7.8.8), encoded by CHO1.
- diglyceride (1-18:1, 2-18:1) + CDP-ethanolamine → H+ + CMP + phosphatidylethanolamine (1-18:1, 2-18:1) in the endoplasmic reticulum membrane. ethanolaminephosphotransferase (1-18:1, 2-18:1), ER membrane (EC 2.7.8.1, 2.7.8.2), encoded by EPT1.
- S-adenosyl-L-methionine + phosphatidylethanolamine (1-18:1, 2-18:1) → H+ + S-adenosyl-L-homocysteine + phosphatidyl-N-methylethanolamine (1-18:1, 2-18:1) in the endoplasmic reticulum membrane. PE methyltransferase (1-18:1, 2-18:1), ER membrane (EC 2.1.1.17, 2.1.1.71), encoded by CHO2 or OPI3.
- S-adenosyl-L-methionine + phosphatidyl-N-methylethanolamine (1-18:1, 2-18:1) → H+ + S-adenosyl-L-homocysteine + phosphatidyl-N,N-dimethylethanolamine (1-18:1, 2-18:1) in the endoplasmic reticulum membrane. phosphatidyl-N-methylethanolamine methyltransferase (1-18:1, 2-18:1), ER membrane (EC 2.1.1.17, 2.1.1.71), encoded by OPI3.
- S-adenosyl-L-methionine + phosphatidyl-N,N-dimethylethanolamine (1-18:1, 2-18:1) → H+ + S-adenosyl-L-homocysteine + phosphatidylcholine (1-18:1, 2-18:1) in the endoplasmic reticulum membrane. phosphatidyl-N,N-dimethylethanolamine methyltransferase (1-18:1, 2-18:1), ER membrane (EC 2.1.1.17, 2.1.1.71), encoded by OPI3.
- diglyceride (1-18:1, 2-18:1) + CDP-choline → H+ + CMP + phosphatidylcholine (1-18:1, 2-18:1) in the endoplasmic reticulum membrane. cholinephosphotransferase (1-18:1, 2-18:1), ER membrane (EC 2.7.8.1, 2.7.8.2), encoded by EPT1 or CPT1.
- palmitoleoyl-CoA(4-) + dihydroxyacetone phosphate → CoA + acylglycerone phosphate (16:1) in the endoplasmic reticulum membrane. dihydroxyacetone phosphate acyltransferase (16:1), ER membrane (EC 2.3.1.15, 2.3.1.42), encoded by SCT1 or GPT2.
- oleoyl-CoA + dihydroxyacetone phosphate → CoA + acylglycerone phosphate (18:1) in the endoplasmic reticulum membrane. dihydroxyacetone phosphate acyltransferase (18:1), ER membrane (EC 2.3.1.15, 2.3.1.42), encoded by GPT2.
- glycerol 3-phosphate + palmitoyl-CoA → CoA + 1-acyl-sn-glycerol 3-phosphate (16:0) in the lipid particle. glycerol-3-phosphate acyltransferase (16:0), lipid particle (EC 2.3.1.15, 2.3.1.42), encoded by GPT2.
- oleoyl-CoA + 1-acyl-sn-glycerol 3-phosphate (16:0) → CoA + phosphatidate (1-16:0, 2-18:1) in the lipid particle. 1-acyl-sn-glycerol-3-phosphate acyltransferase (1-16:0, 2-18:1), lipid particle (EC 2.3.1.51, 3.1.1.3), encoded by SLC1 or TGL4 or TGL5.
- glycerol 3-phosphate + palmitoleoyl-CoA(4-) → CoA + 1-acyl-sn-glycerol 3-phosphate (16:1) in the lipid particle. glycerol-3-phosphate acyltransferase (16:1), lipid particle (EC 2.3.1.15, 2.3.1.42), encoded by GPT2.
- oleoyl-CoA + 1-acyl-sn-glycerol 3-phosphate (16:1) → CoA + phosphatidate (1-16:1, 2-18:1) in the lipid particle. 1-acyl-sn-glycerol-3-phosphate acyltransferase (1-16:1, 2-18:1), lipid particle (EC 2.3.1.51, 3.1.1.3), encoded by SLC1 or TGL4 or TGL5.
- glycerol 3-phosphate + stearoyl-CoA → CoA + 1-acyl-sn-glycerol 3-phosphate (18:0) in the lipid particle. glycerol-3-phosphate acyltransferase (18:0), lipid particle (EC 2.3.1.15, 2.3.1.42), encoded by GPT2.
- oleoyl-CoA + 1-acyl-sn-glycerol 3-phosphate (18:0) → CoA + phosphatidate (1-18:0, 2-18:1) in the lipid particle. 1-acyl-sn-glycerol-3-phosphate acyltransferase (1-18:0, 2-18:1), lipid particle (EC 2.3.1.51, 3.1.1.3), encoded by SLC1 or TGL4 or TGL5.
- glycerol 3-phosphate + oleoyl-CoA → CoA + 1-acyl-sn-glycerol 3-phosphate (18:1) in the lipid particle. glycerol-3-phosphate acyltransferase (18:1), lipid particle (EC 2.3.1.15, 2.3.1.42), encoded by GPT2.
- oleoyl-CoA + 1-acyl-sn-glycerol 3-phosphate (18:1) → CoA + phosphatidate (1-18:1, 2-18:1) in the lipid particle. 1-acyl-sn-glycerol-3-phosphate acyltransferase (1-18:1, 2-18:1), lipid particle (EC 2.3.1.51, 3.1.1.3), encoded by SLC1 or TGL4 or TGL5.
- dihydroxyacetone phosphate + palmitoyl-CoA → CoA + acylglycerone phosphate (16:0) in the lipid particle. dihydroxyacetone phosphate acyltransferase (16:0), lipid particle (EC 2.3.1.15, 2.3.1.42), encoded by GPT2.
- dihydroxyacetone phosphate + palmitoleoyl-CoA(4-) → CoA + acylglycerone phosphate (16:1) in the lipid particle. dihydroxyacetone phosphate acyltransferase (16:1), lipid particle (EC 2.3.1.15, 2.3.1.42), encoded by GPT2.
- dihydroxyacetone phosphate + stearoyl-CoA → CoA + acylglycerone phosphate (18:0) in the lipid particle. dihydroxyacetone phosphate acyltransferase (18:0), lipid particle (EC 2.3.1.15, 2.3.1.42), encoded by GPT2.
- dihydroxyacetone phosphate + oleoyl-CoA → CoA + acylglycerone phosphate (18:1) in the lipid particle. dihydroxyacetone phosphate acyltransferase (18:1), lipid particle (EC 2.3.1.15, 2.3.1.42), encoded by GPT2.
- phosphatidate (1-16:0, 2-16:1) + CTP + H+ ⇌ diphosphate + CDP-diacylglycerol (1-16:0, 2-16:1) in the mitochondrial membrane. CDP-diacylglycerol synthase (1-16:0, 2-16:1), mitochondrial membrane (EC 2.7.7.41), encoded by CDS1.
- CTP + H+ + phosphatidate (1-16:1, 2-16:1) ⇌ diphosphate + CDP-diacylglycerol (1-16:1, 2-16:1) in the mitochondrial membrane. CDP-diacylglycerol synthase (1-16:1, 2-16:1), mitochondrial membrane (EC 2.7.7.41), encoded by CDS1.
- CTP + H+ + phosphatidate (1-18:0, 2-16:1) ⇌ diphosphate + CDP-diacylglycerol (1-18:0, 2-16:1) in the mitochondrial membrane. CDP-diacylglycerol synthase (1-18:0, 2-16:1), mitochondrial membrane (EC 2.7.7.41), encoded by CDS1.
- CTP + H+ + phosphatidate (1-18:1, 2-16:1) ⇌ diphosphate + CDP-diacylglycerol (1-18:1, 2-16:1) in the mitochondrial membrane. CDP-diacylglycerol synthase (1-18:1, 2-16:1), mitochondrial membrane (EC 2.7.7.41), encoded by CDS1.
- CTP + H+ + phosphatidate (1-16:0, 2-18:1) ⇌ diphosphate + CDP-diacylglycerol (1-16:0, 2-18:1) in the mitochondrial membrane. CDP-diacylglycerol synthase (1-16:0, 2-18:1), mitochondrial membrane (EC 2.7.7.41), encoded by CDS1.
- CTP + H+ + phosphatidate (1-16:1, 2-18:1) ⇌ diphosphate + CDP-diacylglycerol (1-16:1, 2-18:1) in the mitochondrial membrane. CDP-diacylglycerol synthase (1-16:1, 2-18:1), mitochondrial membrane (EC 2.7.7.41), encoded by CDS1.
- H+ + phosphatidyl-L-serine (1-16:0, 2-16:1) → CO2 + phosphatidylethanolamine (1-16:0, 2-16:1) in the mitochondrial membrane. PS decarboxylase (1-16:0, 2-16:1), mitochondrial membrane (EC 4.1.1.65), encoded by PSD1.
- H+ + phosphatidyl-L-serine (1-16:1, 2-16:1) → CO2 + phosphatidylethanolamine (1-16:1, 2-16:1) in the mitochondrial membrane. PS decarboxylase (1-16:1, 2-16:1), mitochondrial membrane (EC 4.1.1.65), encoded by PSD1.
- H+ + phosphatidyl-L-serine (1-18:0, 2-16:1) → CO2 + phosphatidylethanolamine (1-18:0, 2-16:1) in the mitochondrial membrane. PS decarboxylase (1-18:0, 2-16:1), mitochondrial membrane (EC 4.1.1.65), encoded by PSD1.
- H+ + phosphatidyl-L-serine (1-18:1, 2-16:1) → CO2 + phosphatidylethanolamine (1-18:1, 2-16:1) in the mitochondrial membrane. PS decarboxylase (1-18:1, 2-16:1), mitochondrial membrane (EC 4.1.1.65), encoded by PSD1.
- H+ + phosphatidyl-L-serine (1-16:0, 2-18:1) → CO2 + phosphatidylethanolamine (1-16:0, 2-18:1) in the mitochondrial membrane. PS decarboxylase (1-16:0, 2-18:1), mitochondrial membrane (EC 4.1.1.65), encoded by PSD1.
- H+ + phosphatidyl-L-serine (1-16:1, 2-18:1) → CO2 + phosphatidylethanolamine (1-16:1, 2-18:1) in the mitochondrial membrane. PS decarboxylase (1-16:1, 2-18:1), mitochondrial membrane (EC 4.1.1.65), encoded by PSD1.
- H+ + phosphatidyl-L-serine (1-18:0, 2-18:1) → CO2 + phosphatidylethanolamine (1-18:0, 2-18:1) in the mitochondrial membrane. PS decarboxylase (1-18:0, 2-18:1), mitochondrial membrane (EC 4.1.1.65), encoded by PSD1.
- H+ + phosphatidyl-L-serine (1-18:1, 2-18:1) → CO2 + phosphatidylethanolamine (1-18:1, 2-18:1) in the mitochondrial membrane. PS decarboxylase (1-18:1, 2-18:1), mitochondrial membrane (EC 4.1.1.65), encoded by PSD1.
- phosphatidyl-L-serine (1-16:0, 2-16:1) + H+ → CO2 + phosphatidylethanolamine (1-16:0, 2-16:1) in the Golgi membrane. PS decarboxylase (1-16:0, 2-16:1), Golgi membrane (EC 4.1.1.65), encoded by PSD2.
- H+ + phosphatidyl-L-serine (1-16:1, 2-16:1) → CO2 + phosphatidylethanolamine (1-16:1, 2-16:1) in the Golgi membrane. PS decarboxylase (1-16:1, 2-16:1), Golgi membrane (EC 4.1.1.65), encoded by PSD2.
- H+ + phosphatidyl-L-serine (1-18:0, 2-16:1) → CO2 + phosphatidylethanolamine (1-18:0, 2-16:1) in the Golgi membrane. PS decarboxylase (1-18:0, 2-16:1), Golgi membrane (EC 4.1.1.65), encoded by PSD2.
- H+ + phosphatidyl-L-serine (1-18:1, 2-16:1) → CO2 + phosphatidylethanolamine (1-18:1, 2-16:1) in the Golgi membrane. PS decarboxylase (1-18:1, 2-16:1), Golgi membrane (EC 4.1.1.65), encoded by PSD2.
- H+ + phosphatidyl-L-serine (1-16:0, 2-18:1) → CO2 + phosphatidylethanolamine (1-16:0, 2-18:1) in the Golgi membrane. PS decarboxylase (1-16:0, 2-18:1), Golgi membrane (EC 4.1.1.65), encoded by PSD2.
- H+ + phosphatidyl-L-serine (1-16:1, 2-18:1) → CO2 + phosphatidylethanolamine (1-16:1, 2-18:1) in the Golgi membrane. PS decarboxylase (1-16:1, 2-18:1), Golgi membrane (EC 4.1.1.65), encoded by PSD2.
- H+ + phosphatidyl-L-serine (1-18:0, 2-18:1) → CO2 + phosphatidylethanolamine (1-18:0, 2-18:1) in the Golgi membrane. PS decarboxylase (1-18:0, 2-18:1), Golgi membrane (EC 4.1.1.65), encoded by PSD2.
- H+ + phosphatidyl-L-serine (1-18:1, 2-18:1) → CO2 + phosphatidylethanolamine (1-18:1, 2-18:1) in the Golgi membrane. PS decarboxylase (1-18:1, 2-18:1), Golgi membrane (EC 4.1.1.65), encoded by PSD2.
- phosphatidyl-L-serine (1-16:0, 2-16:1) + H+ → CO2 + phosphatidylethanolamine (1-16:0, 2-16:1) in the vacuolar membrane. PS decarboxylase (1-16:0, 2-16:1), vacuolar membrane (EC 4.1.1.65), encoded by PSD2.
- H+ + phosphatidyl-L-serine (1-16:1, 2-16:1) → CO2 + phosphatidylethanolamine (1-16:1, 2-16:1) in the vacuolar membrane. PS decarboxylase (1-16:1, 2-16:1), vacuolar membrane (EC 4.1.1.65), encoded by PSD2.
- H+ + phosphatidyl-L-serine (1-18:0, 2-16:1) → CO2 + phosphatidylethanolamine (1-18:0, 2-16:1) in the vacuolar membrane. PS decarboxylase (1-18:0, 2-16:1), vacuolar membrane (EC 4.1.1.65), encoded by PSD2.
- H+ + phosphatidyl-L-serine (1-18:1, 2-16:1) → CO2 + phosphatidylethanolamine (1-18:1, 2-16:1) in the vacuolar membrane. PS decarboxylase (1-18:1, 2-16:1), vacuolar membrane (EC 4.1.1.65), encoded by PSD2.
- H+ + phosphatidyl-L-serine (1-16:0, 2-18:1) → CO2 + phosphatidylethanolamine (1-16:0, 2-18:1) in the vacuolar membrane. PS decarboxylase (1-16:0, 2-18:1), vacuolar membrane (EC 4.1.1.65), encoded by PSD2.
- H+ + phosphatidyl-L-serine (1-16:1, 2-18:1) → CO2 + phosphatidylethanolamine (1-16:1, 2-18:1) in the vacuolar membrane. PS decarboxylase (1-16:1, 2-18:1), vacuolar membrane (EC 4.1.1.65), encoded by PSD2.
- H+ + phosphatidyl-L-serine (1-18:0, 2-18:1) → CO2 + phosphatidylethanolamine (1-18:0, 2-18:1) in the vacuolar membrane. PS decarboxylase (1-18:0, 2-18:1), vacuolar membrane (EC 4.1.1.65), encoded by PSD2.
- H+ + phosphatidyl-L-serine (1-18:1, 2-18:1) → CO2 + phosphatidylethanolamine (1-18:1, 2-18:1) in the vacuolar membrane. PS decarboxylase (1-18:1, 2-18:1), vacuolar membrane (EC 4.1.1.65), encoded by PSD2.
- phosphatidylcholine (1-16:0, 2-16:1) + H2O → choline + H+ + phosphatidate (1-16:0, 2-16:1) in the cell envelope. PC phospholipase D (1-16:0, 2-16:1), cell envelope (EC 3.1.4.4), encoded by SPO14.
- H2O + phosphatidylcholine (1-16:1, 2-16:1) → choline + H+ + phosphatidate (1-16:1, 2-16:1) in the cell envelope. PC phospholipase D (1-16:1, 2-16:1), cell envelope (EC 3.1.4.4), encoded by SPO14.
- H2O + phosphatidylcholine (1-18:0, 2-16:1) → choline + H+ + phosphatidate (1-18:0, 2-16:1) in the cell envelope. PC phospholipase D (1-18:0, 2-16:1), cell envelope (EC 3.1.4.4), encoded by SPO14.
- H2O + phosphatidylcholine (1-18:1, 2-16:1) → choline + H+ + phosphatidate (1-18:1, 2-16:1) in the cell envelope. PC phospholipase D (1-18:1, 2-16:1), cell envelope (EC 3.1.4.4), encoded by SPO14.
- H2O + phosphatidylcholine (1-16:0, 2-18:1) → choline + H+ + phosphatidate (1-16:0, 2-18:1) in the cell envelope. PC phospholipase D (1-16:0, 2-18:1), cell envelope (EC 3.1.4.4), encoded by SPO14.
- H2O + phosphatidylcholine (1-16:1, 2-18:1) → choline + H+ + phosphatidate (1-16:1, 2-18:1) in the cell envelope. PC phospholipase D (1-16:1, 2-18:1), cell envelope (EC 3.1.4.4), encoded by SPO14.
- H2O + phosphatidylcholine (1-18:0, 2-18:1) → choline + H+ + phosphatidate (1-18:0, 2-18:1) in the cell envelope. PC phospholipase D (1-18:0, 2-18:1), cell envelope (EC 3.1.4.4), encoded by SPO14.
- H2O + phosphatidylcholine (1-18:1, 2-18:1) → choline + H+ + phosphatidate (1-18:1, 2-18:1) in the cell envelope. PC phospholipase D (1-18:1, 2-18:1), cell envelope (EC 3.1.4.4), encoded by SPO14.
- H2O + 1,2-diacylglycerol 3-diphosphate (1-16:0, 2-16:1) → phosphatidate (1-16:0, 2-16:1) + phosphate + H+ in the vacuolar membrane. DGPP phosphatase (1-16:0, 2-16:1), vacuolar membrane (EC 3.1.3.4, 3.1.3.81), encoded by DPP1.
- phosphatidate (1-16:0, 2-16:1) + H2O → phosphate + diglyceride (1-16:0, 2-16:1) in the vacuolar membrane. PA phosphatase (1-16:0, 2-16:1), vacuolar membrane (EC 3.1.3.4, 3.1.3.81), encoded by DPP1.
- H2O + 1,2-diacylglycerol 3-diphosphate (1-16:1, 2-16:1) → phosphate + phosphatidate (1-16:1, 2-16:1) + H+ in the vacuolar membrane. DGPP phosphatase (1-16:1, 2-16:1), vacuolar membrane (EC 3.1.3.4, 3.1.3.81), encoded by DPP1.
- H2O + phosphatidate (1-16:1, 2-16:1) → phosphate + diglyceride (1-16:1, 2-16:1) in the vacuolar membrane. PA phosphatase (1-16:1, 2-16:1), vacuolar membrane (EC 3.1.3.4, 3.1.3.81), encoded by DPP1.
- H2O + 1,2-diacylglycerol 3-diphosphate (1-18:0, 2-16:1) → phosphate + phosphatidate (1-18:0, 2-16:1) + H+ in the vacuolar membrane. DGPP phosphatase (1-18:0, 2-16:1), vacuolar membrane (EC 3.1.3.4, 3.1.3.81), encoded by DPP1.
- H2O + phosphatidate (1-18:0, 2-16:1) → phosphate + diglyceride (1-18:0, 2-16:1) in the vacuolar membrane. PA phosphatase (1-18:0, 2-16:1), vacuolar membrane (EC 3.1.3.4, 3.1.3.81), encoded by DPP1.
- H2O + 1,2-diacylglycerol 3-diphosphate (1-18:1, 2-16:1) → phosphate + phosphatidate (1-18:1, 2-16:1) + H+ in the vacuolar membrane. DGPP phosphatase (1-18:1, 2-16:1), vacuolar membrane (EC 3.1.3.4, 3.1.3.81), encoded by DPP1.
- H2O + phosphatidate (1-18:1, 2-16:1) → phosphate + diglyceride (1-18:1, 2-16:1) in the vacuolar membrane. PA phosphatase (1-18:1, 2-16:1), vacuolar membrane (EC 3.1.3.4, 3.1.3.81), encoded by DPP1.
- H2O + 1,2-diacylglycerol 3-diphosphate (1-16:0, 2-18:1) → phosphate + phosphatidate (1-16:0, 2-18:1) + H+ in the vacuolar membrane. DGPP phosphatase (1-16:0, 2-18:1), vacuolar membrane (EC 3.1.3.4, 3.1.3.81), encoded by DPP1.
- H2O + phosphatidate (1-16:0, 2-18:1) → phosphate + diglyceride (1-16:0, 2-18:1) in the vacuolar membrane. PA phosphatase (1-16:0, 2-18:1), vacuolar membrane (EC 3.1.3.4, 3.1.3.81), encoded by DPP1.
- H2O + 1,2-diacylglycerol 3-diphosphate (1-16:1, 2-18:1) → phosphate + phosphatidate (1-16:1, 2-18:1) + H+ in the vacuolar membrane. DGPP phosphatase (1-16:1, 2-18:1), vacuolar membrane (EC 3.1.3.4, 3.1.3.81), encoded by DPP1.
- H2O + phosphatidate (1-16:1, 2-18:1) → phosphate + diglyceride (1-16:1, 2-18:1) in the vacuolar membrane. PA phosphatase (1-16:1, 2-18:1), vacuolar membrane (EC 3.1.3.4, 3.1.3.81), encoded by DPP1.
- H2O + 1,2-diacylglycerol 3-diphosphate (1-18:0, 2-18:1) → phosphate + phosphatidate (1-18:0, 2-18:1) + H+ in the vacuolar membrane. DGPP phosphatase (1-18:0, 2-18:1), vacuolar membrane (EC 3.1.3.4, 3.1.3.81), encoded by DPP1.
- H2O + phosphatidate (1-18:0, 2-18:1) → phosphate + diglyceride (1-18:0, 2-18:1) in the vacuolar membrane. PA phosphatase (1-18:0, 2-18:1), vacuolar membrane (EC 3.1.3.4, 3.1.3.81), encoded by DPP1.
- H2O + 1,2-diacylglycerol 3-diphosphate (1-18:1, 2-18:1) → phosphate + phosphatidate (1-18:1, 2-18:1) + H+ in the vacuolar membrane. DGPP phosphatase (1-18:1, 2-18:1), vacuolar membrane (EC 3.1.3.4, 3.1.3.81), encoded by DPP1.
- H2O + phosphatidate (1-18:1, 2-18:1) → phosphate + diglyceride (1-18:1, 2-18:1) in the vacuolar membrane. PA phosphatase (1-18:1, 2-18:1), vacuolar membrane (EC 3.1.3.4, 3.1.3.81), encoded by DPP1.
- H2O + 1-acyl-sn-glycerol 3-phosphate (16:0) → phosphate + 1-monoglyceride (16:0) in the vacuolar membrane. lysoPA phosphatase (16:0), vacuolar membrane (EC 3.1.3.4, 3.1.3.81), encoded by DPP1.
- H2O + 1-acyl-sn-glycerol 3-phosphate (16:1) → phosphate + 1-monoglyceride (16:1) in the vacuolar membrane. lysoPA phosphatase (16:1), vacuolar membrane (EC 3.1.3.4, 3.1.3.81), encoded by DPP1.
- H2O + 1-acyl-sn-glycerol 3-phosphate (18:0) → phosphate + 1-monoglyceride (18:0) in the vacuolar membrane. lysoPA phosphatase (18:0), vacuolar membrane (EC 3.1.3.4, 3.1.3.81), encoded by DPP1.
- H2O + 1-acyl-sn-glycerol 3-phosphate (18:1) → phosphate + 1-monoglyceride (18:1) in the vacuolar membrane. lysoPA phosphatase (18:1), vacuolar membrane (EC 3.1.3.4, 3.1.3.81), encoded by DPP1.
- triglyceride (1-16:0, 2-16:1, 3-16:0) + H2O → H+ + palmitate + diglyceride (1-16:0, 2-16:1) in the lipid particle. TAG lipase (1-16:0, 2-16:1, 3-16:0), lipid particle (EC 3.1.1.-, 3.1.1.3), encoded by LDH1 or TGL4 or TGL3 or TGL5 or ATG15.
- triglyceride (1-16:0, 2-16:1, 3-16:1) + H2O → H+ + palmitoleate + diglyceride (1-16:0, 2-16:1) in the lipid particle. TAG lipase (1-16:0, 2-16:1, 3-16:1), lipid particle (EC 3.1.1.-, 3.1.1.3), encoded by LDH1 or TGL4 or TGL3 or TGL5.
- triglyceride (1-16:0, 2-16:1, 3-18:0) + H2O → H+ + stearate + diglyceride (1-16:0, 2-16:1) in the lipid particle. TAG lipase (1-16:0, 2-16:1, 3-18:0), lipid particle (EC 3.1.1.-, 3.1.1.3), encoded by LDH1 or TGL4 or TGL3 or TGL5.
- triglyceride (1-16:0, 2-16:1, 3-18:1) + H2O → H+ + oleate + diglyceride (1-16:0, 2-16:1) in the lipid particle. TAG lipase (1-16:0, 2-16:1, 3-18:1), lipid particle (EC 3.1.1.-, 3.1.1.3), encoded by LDH1 or TGL4 or TGL3 or TGL5.
- triglyceride (1-16:1, 2-16:1, 3-16:0) + H2O → H+ + palmitate + diglyceride (1-16:1, 2-16:1) in the lipid particle. TAG lipase (1-16:1, 2-16:1, 3-16:0), lipid particle (EC 3.1.1.-, 3.1.1.3), encoded by LDH1 or TGL4 or TGL3 or TGL5.
- triglyceride (1-16:1, 2-16:1, 3-16:1) + H2O → H+ + palmitoleate + diglyceride (1-16:1, 2-16:1) in the lipid particle. TAG lipase (1-16:1, 2-16:1, 3-16:1), lipid particle (EC 3.1.1.-, 3.1.1.3), encoded by LDH1 or TGL4 or TGL3 or TGL5.
- triglyceride (1-16:1, 2-16:1, 3-18:0) + H2O → H+ + stearate + diglyceride (1-16:1, 2-16:1) in the lipid particle. TAG lipase (1-16:1, 2-16:1, 3-18:0), lipid particle (EC 3.1.1.-, 3.1.1.3), encoded by LDH1 or TGL4 or TGL3 or TGL5.
- triglyceride (1-16:1, 2-16:1, 3-18:1) + H2O → H+ + oleate + diglyceride (1-16:1, 2-16:1) in the lipid particle. TAG lipase (1-16:1, 2-16:1, 3-18:1), lipid particle (EC 3.1.1.-, 3.1.1.3), encoded by LDH1 or TGL4 or TGL3 or TGL5.
- triglyceride (1-18:0, 2-16:1, 3-16:0) + H2O → H+ + palmitate + diglyceride (1-18:0, 2-16:1) in the lipid particle. TAG lipase (1-18:0, 2-16:1, 3-16:0), lipid particle (EC 3.1.1.-, 3.1.1.3), encoded by LDH1 or TGL4 or TGL3 or TGL5.
- triglyceride (1-18:0, 2-16:1, 3-16:1) + H2O → H+ + palmitoleate + diglyceride (1-18:0, 2-16:1) in the lipid particle. TAG lipase (1-18:0, 2-16:1, 3-16:1), lipid particle (EC 3.1.1.-, 3.1.1.3), encoded by LDH1 or TGL4 or TGL3 or TGL5.
- triglyceride (1-18:0, 2-16:1, 3-18:0) + H2O → H+ + stearate + diglyceride (1-18:0, 2-16:1) in the lipid particle. TAG lipase (1-18:0, 2-16:1, 3-18:0), lipid particle (EC 3.1.1.-, 3.1.1.3), encoded by LDH1 or TGL4 or TGL3 or TGL5.
- triglyceride (1-18:0, 2-16:1, 3-18:1) + H2O → H+ + oleate + diglyceride (1-18:0, 2-16:1) in the lipid particle. TAG lipase (1-18:0, 2-16:1, 3-18:1), lipid particle (EC 3.1.1.-, 3.1.1.3), encoded by LDH1 or TGL4 or TGL3 or TGL5.
- triglyceride (1-18:1, 2-16:1, 3-16:0) + H2O → H+ + palmitate + diglyceride (1-18:1, 2-16:1) in the lipid particle. TAG lipase (1-18:1, 2-16:1, 3-16:0), lipid particle (EC 3.1.1.-, 3.1.1.3), encoded by LDH1 or TGL4 or TGL3 or TGL5.
- triglyceride (1-18:1, 2-16:1, 3-16:1) + H2O → H+ + palmitoleate + diglyceride (1-18:1, 2-16:1) in the lipid particle. TAG lipase (1-18:1, 2-16:1, 3-16:1), lipid particle (EC 3.1.1.-, 3.1.1.3), encoded by LDH1 or TGL4 or TGL3 or TGL5.
- triglyceride (1-18:1, 2-16:1, 3-18:0) + H2O → H+ + stearate + diglyceride (1-18:1, 2-16:1) in the lipid particle. TAG lipase (1-18:1, 2-16:1, 3-18:0), lipid particle (EC 3.1.1.-, 3.1.1.3), encoded by LDH1 or TGL4 or TGL3 or TGL5.
- triglyceride (1-18:1, 2-16:1, 3-18:1) + H2O → H+ + oleate + diglyceride (1-18:1, 2-16:1) in the lipid particle. TAG lipase (1-18:1, 2-16:1, 3-18:1), lipid particle (EC 3.1.1.-, 3.1.1.3), encoded by LDH1 or TGL4 or TGL3 or TGL5.
- triglyceride (1-16:0, 2-18:1, 3-16:0) + H2O → H+ + palmitate + diglyceride (1-16:0, 2-18:1) in the lipid particle. TAG lipase (1-16:0, 2-18:1, 3-16:0), lipid particle (EC 3.1.1.-, 3.1.1.3), encoded by LDH1 or TGL4 or TGL3 or TGL5.
- triglyceride (1-16:0, 2-18:1, 3-16:1) + H2O → H+ + palmitoleate + diglyceride (1-16:0, 2-18:1) in the lipid particle. TAG lipase (1-16:0, 2-18:1, 3-16:1), lipid particle (EC 3.1.1.-, 3.1.1.3), encoded by LDH1 or TGL4 or TGL3 or TGL5.
- triglyceride (1-16:0, 2-18:1, 3-18:0) + H2O → H+ + stearate + diglyceride (1-16:0, 2-18:1) in the lipid particle. TAG lipase (1-16:0, 2-18:1, 3-18:0), lipid particle (EC 3.1.1.-, 3.1.1.3), encoded by LDH1 or TGL4 or TGL3 or TGL5.
- triglyceride (1-16:0, 2-18:1, 3-18:1) + H2O → H+ + oleate + diglyceride (1-16:0, 2-18:1) in the lipid particle. TAG lipase (1-16:0, 2-18:1, 3-18:1), lipid particle (EC 3.1.1.-, 3.1.1.3), encoded by LDH1 or TGL4 or TGL3 or TGL5.
- triglyceride (1-16:1, 2-18:1, 3-16:0) + H2O → H+ + palmitate + diglyceride (1-16:1, 2-18:1) in the lipid particle. TAG lipase (1-16:1, 2-18:1, 3-16:0), lipid particle (EC 3.1.1.-, 3.1.1.3), encoded by LDH1 or TGL4 or TGL3 or TGL5.
- triglyceride (1-16:1, 2-18:1, 3-16:1) + H2O → H+ + palmitoleate + diglyceride (1-16:1, 2-18:1) in the lipid particle. TAG lipase (1-16:1, 2-18:1, 3-16:1), lipid particle (EC 3.1.1.-, 3.1.1.3), encoded by LDH1 or TGL4 or TGL3 or TGL5.
- triglyceride (1-16:1, 2-18:1, 3-18:0) + H2O → H+ + stearate + diglyceride (1-16:1, 2-18:1) in the lipid particle. TAG lipase (1-16:1, 2-18:1, 3-18:0), lipid particle (EC 3.1.1.-, 3.1.1.3), encoded by LDH1 or TGL4 or TGL3 or TGL5.
- triglyceride (1-16:1, 2-18:1, 3-18:1) + H2O → H+ + oleate + diglyceride (1-16:1, 2-18:1) in the lipid particle. TAG lipase (1-16:1, 2-18:1, 3-18:1), lipid particle (EC 3.1.1.-, 3.1.1.3), encoded by LDH1 or TGL4 or TGL3 or TGL5.
- triglyceride (1-18:0, 2-18:1, 3-16:0) + H2O → H+ + palmitate + diglyceride (1-18:0, 2-18:1) in the lipid particle. TAG lipase (1-18:0, 2-18:1, 3-16:0), lipid particle (EC 3.1.1.-, 3.1.1.3), encoded by LDH1 or TGL4 or TGL3 or TGL5.
- triglyceride (1-18:0, 2-18:1, 3-16:1) + H2O → H+ + palmitoleate + diglyceride (1-18:0, 2-18:1) in the lipid particle. TAG lipase (1-18:0, 2-18:1, 3-16:1), lipid particle (EC 3.1.1.-, 3.1.1.3), encoded by LDH1 or TGL4 or TGL3 or TGL5.
- triglyceride (1-18:0, 2-18:1, 3-18:0) + H2O → H+ + stearate + diglyceride (1-18:0, 2-18:1) in the lipid particle. TAG lipase (1-18:0, 2-18:1, 3-18:0), lipid particle (EC 3.1.1.-, 3.1.1.3), encoded by LDH1 or TGL4 or TGL3 or TGL5.
- triglyceride (1-18:0, 2-18:1, 3-18:1) + H2O → H+ + oleate + diglyceride (1-18:0, 2-18:1) in the lipid particle. TAG lipase (1-18:0, 2-18:1, 3-18:1), lipid particle (EC 3.1.1.-, 3.1.1.3), encoded by LDH1 or TGL4 or TGL3 or TGL5.
- triglyceride (1-18:1, 2-18:1, 3-16:0) + H2O → H+ + palmitate + diglyceride (1-18:1, 2-18:1) in the lipid particle. TAG lipase (1-18:1, 2-18:1, 3-16:0), lipid particle (EC 3.1.1.-, 3.1.1.3), encoded by LDH1 or TGL4 or TGL3 or TGL5.
- triglyceride (1-18:1, 2-18:1, 3-16:1) + H2O → H+ + palmitoleate + diglyceride (1-18:1, 2-18:1) in the lipid particle. TAG lipase (1-18:1, 2-18:1, 3-16:1), lipid particle (EC 3.1.1.-, 3.1.1.3), encoded by LDH1 or TGL4 or TGL3 or TGL5.
- triglyceride (1-18:1, 2-18:1, 3-18:0) + H2O → H+ + stearate + diglyceride (1-18:1, 2-18:1) in the lipid particle. TAG lipase (1-18:1, 2-18:1, 3-18:0), lipid particle (EC 3.1.1.-, 3.1.1.3), encoded by LDH1 or TGL4 or TGL3 or TGL5.
- triglyceride (1-18:1, 2-18:1, 3-18:1) + H2O → H+ + oleate + diglyceride (1-18:1, 2-18:1) in the lipid particle. TAG lipase (1-18:1, 2-18:1, 3-18:1), lipid particle (EC 3.1.1.-, 3.1.1.3), encoded by LDH1 or TGL4 or TGL3 or TGL5.
- H2O + phosphatidylcholine (1-16:0, 2-16:1) → H+ + palmitoleate + 1-acylglycerophosphocholine (16:0) in the lipid particle. PC phospholipase A2 (1-16:0, 2-16:1), lipid particle (EC 3.1.1.3), encoded by TGL4.
- H2O + phosphatidylcholine (1-16:1, 2-16:1) → H+ + palmitoleate + 1-acylglycerophosphocholine (16:1) in the lipid particle. PC phospholipase A2 (1-16:1, 2-16:1), lipid particle (EC 3.1.1.3), encoded by TGL4.
- H2O + phosphatidylcholine (1-18:0, 2-16:1) → H+ + palmitoleate + 1-acylglycerophosphocholine (18:0) in the lipid particle. PC phospholipase A2 (1-18:0, 2-16:1), lipid particle (EC 3.1.1.3), encoded by TGL4.
- H2O + phosphatidylcholine (1-18:1, 2-16:1) → H+ + palmitoleate + 1-acylglycerophosphocholine (18:1) in the lipid particle. PC phospholipase A2 (1-18:1, 2-16:1), lipid particle (EC 3.1.1.3), encoded by TGL4.
- H2O + phosphatidylcholine (1-16:0, 2-18:1) → H+ + oleate + 1-acylglycerophosphocholine (16:0) in the lipid particle. PC phospholipase A2 (1-16:0, 2-18:1), lipid particle (EC 3.1.1.3), encoded by TGL4.
- H2O + phosphatidylcholine (1-16:1, 2-18:1) → H+ + oleate + 1-acylglycerophosphocholine (16:1) in the lipid particle. PC phospholipase A2 (1-16:1, 2-18:1), lipid particle (EC 3.1.1.3), encoded by TGL4.
- H2O + phosphatidylcholine (1-18:0, 2-18:1) → H+ + oleate + 1-acylglycerophosphocholine (18:0) in the lipid particle. PC phospholipase A2 (1-18:0, 2-18:1), lipid particle (EC 3.1.1.3), encoded by TGL4.
- H2O + phosphatidylcholine (1-18:1, 2-18:1) → H+ + oleate + 1-acylglycerophosphocholine (18:1) in the lipid particle. PC phospholipase A2 (1-18:1, 2-18:1), lipid particle (EC 3.1.1.3), encoded by TGL4.
- H2O + phosphatidylethanolamine (1-16:0, 2-16:1) → H+ + palmitoleate + 1-acylglycerophosphoethanolamine (16:0) in the lipid particle. PE phospholipase A2 (1-16:0, 2-16:1), lipid particle (EC 3.1.1.3), encoded by TGL4.
- H2O + phosphatidylethanolamine (1-16:1, 2-16:1) → H+ + palmitoleate + 1-acylglycerophosphoethanolamine (16:1) in the lipid particle. PE phospholipase A2 (1-16:1, 2-16:1), lipid particle (EC 3.1.1.3), encoded by TGL4.
- H2O + phosphatidylethanolamine (1-18:0, 2-16:1) → H+ + palmitoleate + 1-acylglycerophosphoethanolamine (18:0) in the lipid particle. PE phospholipase A2 (1-18:0, 2-16:1), lipid particle (EC 3.1.1.3), encoded by TGL4.
- H2O + phosphatidylethanolamine (1-18:1, 2-16:1) → H+ + palmitoleate + 1-acylglycerophosphoethanolamine (18:1) in the lipid particle. PE phospholipase A2 (1-18:1, 2-16:1), lipid particle (EC 3.1.1.3), encoded by TGL4.
- H2O + phosphatidylethanolamine (1-16:0, 2-18:1) → H+ + oleate + 1-acylglycerophosphoethanolamine (16:0) in the lipid particle. PE phospholipase A2 (1-16:0, 2-18:1), lipid particle (EC 3.1.1.3), encoded by TGL4.
- H2O + phosphatidylethanolamine (1-16:1, 2-18:1) → H+ + oleate + 1-acylglycerophosphoethanolamine (16:1) in the lipid particle. PE phospholipase A2 (1-16:1, 2-18:1), lipid particle (EC 3.1.1.3), encoded by TGL4.
- H2O + phosphatidylethanolamine (1-18:0, 2-18:1) → H+ + oleate + 1-acylglycerophosphoethanolamine (18:0) in the lipid particle. PE phospholipase A2 (1-18:0, 2-18:1), lipid particle (EC 3.1.1.3), encoded by TGL4.
- H2O + phosphatidylethanolamine (1-18:1, 2-18:1) → H+ + oleate + 1-acylglycerophosphoethanolamine (18:1) in the lipid particle. PE phospholipase A2 (1-18:1, 2-18:1), lipid particle (EC 3.1.1.3), encoded by TGL4.
- raffinose → D-fructose + melibiose in the extracellular. raffinose invertase (EC 5.3.1.16), encoded by HIS6.
- ATP + H2O + L-aspartate + L-glutamine → AMP + diphosphate + H+ + L-asparagine + L-glutamate in the cytoplasm. asparagine synthase (glutamine-hydrolysing) (EC 6.3.5.4), encoded by ASN2 or ASN1.
- H2O + L-asparagine → ammonium + L-aspartate in the cytoplasm. L-asparaginase (EC 3.5.1.1), encoded by ASP1.
- ATP + L-aspartate → 4-phospho-L-aspartate + ADP in the cytoplasm. aspartate kinase (EC 2.7.2.4), encoded by HOM3.
- 4-phospho-L-aspartate + H+ + NADPH → L-aspartate 4-semialdehyde + NADP(+) + phosphate in the cytoplasm. aspartate-semialdehyde dehydrogenase (EC 1.2.1.11), encoded by HOM2.
- H+ + L-aspartate 4-semialdehyde + NADH → L-homoserine + NAD in the cytoplasm. homoserine dehydrogenase (NADH) (EC 1.1.1.3), encoded by HOM6.
- ATP + L-homoserine → ADP + H+ + O-phospho-L-homoserine in the cytoplasm. homoserine kinase (EC 2.7.1.39), encoded by THR1.
- H2O + O-phospho-L-homoserine → L-threonine + phosphate in the cytoplasm. threonine synthase (EC 4.2.3.1), encoded by THR4.
- L-threonine → 2-oxobutanoate + ammonium in the cytoplasm. L-threonine deaminase (EC 4.3.1.17, 4.3.1.19), encoded by CHA1.
- L-threonine → acetaldehyde + L-glycine in the cytoplasm. threonine aldolase (EC 4.1.2.48), encoded by GLY1.
- H+ + L-aspartate 4-semialdehyde + NADPH → L-homoserine + NADP(+) in the cytoplasm. homoserine dehydrogenase (NADP) (EC 1.1.1.3), encoded by HOM6.
- FAD + glycerol 3-phosphate → dihydroxyacetone phosphate + FADH2 in the mitochondrion. glycerol-3-phosphate dehydrogenase (fad) (EC 1.1.5.3), encoded by GUT2.
- dihydroxyacetone phosphate + H+ + NADH → glycerol 3-phosphate + NAD in the mitochondrion. glycerol-3-phosphate dehydrogenase (NAD) (EC 1.1.1.8), encoded by GPD2.